Reactions with no subsystem in Homo sapiens (part 88 of 108)
Subsystem of ecHuman-integrated (HanhanXioyoge/ECOMAP), a genome-scale metabolic model of Homo sapiens. It holds 26638 reactions and 2328 genes.

20008. (reversible), EC 2.5.1.18
   estrone-2,3-quinone + GSH => 2-hydroxyestrone-1-S-glutathione  (mitochondria)
   Genes: GSTA3

20009. MAR02069_EXP_15, EC 2.5.1.18
   2-hydroxyestrone-1-S-glutathione => estrone-2,3-quinone + GSH  (mitochondria)
   Genes: GSTA3

20010. (reversible), EC 2.5.1.18
   estrone-2,3-quinone + GSH => 2-hydroxyestrone-1-S-glutathione  (mitochondria)
   Genes: GSTA5

20011. MAR02069_EXP_16, EC 2.5.1.18
   2-hydroxyestrone-1-S-glutathione => estrone-2,3-quinone + GSH  (mitochondria)
   Genes: GSTA5

20012. (reversible), EC 2.5.1.18
   estrone-2,3-quinone + GSH => 2-hydroxyestrone-1-S-glutathione  (mitochondria)
   Genes: GSTK1

20013. MAR02069_EXP_17, EC 2.5.1.18
   2-hydroxyestrone-1-S-glutathione => estrone-2,3-quinone + GSH  (mitochondria)
   Genes: GSTK1

20014. (reversible), EC 2.5.1.18
   estrone-2,3-quinone + GSH => 2-hydroxyestrone-1-S-glutathione  (mitochondria)
   Genes: GSTM2

20015. MAR02069_EXP_18, EC 2.5.1.18
   2-hydroxyestrone-1-S-glutathione => estrone-2,3-quinone + GSH  (mitochondria)
   Genes: GSTM2

20016. (reversible), EC 2.5.1.18
   estrone-2,3-quinone + GSH => 2-hydroxyestrone-1-S-glutathione  (mitochondria)
   Genes: GSTA1

20017. MAR02069_EXP_19, EC 2.5.1.18
   2-hydroxyestrone-1-S-glutathione => estrone-2,3-quinone + GSH  (mitochondria)
   Genes: GSTA1

20018. (reversible), EC 2.5.1.18
   estrone-2,3-quinone + GSH => 2-hydroxyestrone-1-S-glutathione  (mitochondria)
   Genes: GSTO2

20019. MAR02069_EXP_2, EC 2.5.1.18
   2-hydroxyestrone-1-S-glutathione => estrone-2,3-quinone + GSH  (mitochondria)
   Genes: GSTO2

20020. (reversible), EC 2.5.1.18
   estrone-2,3-quinone + GSH => 2-hydroxyestrone-1-S-glutathione  (mitochondria)
   Genes: GSTA2

20021. MAR02069_EXP_20, EC 2.5.1.18
   2-hydroxyestrone-1-S-glutathione => estrone-2,3-quinone + GSH  (mitochondria)
   Genes: GSTA2

20022. (reversible), EC 2.5.1.18
   estrone-2,3-quinone + GSH => 2-hydroxyestrone-1-S-glutathione  (mitochondria)
   Genes: GSTP1

20023. MAR02069_EXP_3, EC 2.5.1.18
   2-hydroxyestrone-1-S-glutathione => estrone-2,3-quinone + GSH  (mitochondria)
   Genes: GSTP1

20024. (reversible), EC 2.5.1.18
   estrone-2,3-quinone + GSH => 2-hydroxyestrone-1-S-glutathione  (mitochondria)
   Genes: MGST2

20025. MAR02069_EXP_4, EC 2.5.1.18
   2-hydroxyestrone-1-S-glutathione => estrone-2,3-quinone + GSH  (mitochondria)
   Genes: MGST2

20026. (reversible), EC 2.5.1.18
   estrone-2,3-quinone + GSH => 2-hydroxyestrone-1-S-glutathione  (mitochondria)
   Genes: GSTZ1

20027. MAR02069_EXP_5, EC 2.5.1.18
   2-hydroxyestrone-1-S-glutathione => estrone-2,3-quinone + GSH  (mitochondria)
   Genes: GSTZ1

20028. (reversible), EC 2.5.1.18
   estrone-2,3-quinone + GSH => 2-hydroxyestrone-1-S-glutathione  (mitochondria)
   Genes: GSTT2B

20029. MAR02069_EXP_6, EC 2.5.1.18
   2-hydroxyestrone-1-S-glutathione => estrone-2,3-quinone + GSH  (mitochondria)
   Genes: GSTT2B

20030. (reversible), EC 2.5.1.18
   estrone-2,3-quinone + GSH => 2-hydroxyestrone-1-S-glutathione  (mitochondria)
   Genes: GSTM1

20031. MAR02069_EXP_7, EC 2.5.1.18
   2-hydroxyestrone-1-S-glutathione => estrone-2,3-quinone + GSH  (mitochondria)
   Genes: GSTM1

20032. (reversible), EC 2.5.1.18
   estrone-2,3-quinone + GSH => 2-hydroxyestrone-1-S-glutathione  (mitochondria)
   Genes: GSTM5

20033. MAR02069_EXP_8, EC 2.5.1.18
   2-hydroxyestrone-1-S-glutathione => estrone-2,3-quinone + GSH  (mitochondria)
   Genes: GSTM5

20034. (reversible), EC 2.5.1.18
   estrone-2,3-quinone + GSH => 2-hydroxyestrone-1-S-glutathione  (mitochondria)
   Genes: GSTM3

20035. MAR02069_EXP_9, EC 2.5.1.18
   2-hydroxyestrone-1-S-glutathione => estrone-2,3-quinone + GSH  (mitochondria)
   Genes: GSTM3

20036. (reversible), EC 2.5.1.18
   estrone-2,3-quinone + GSH => 2-hydroxyestrone-4-S-glutathione  (mitochondria)
   Genes: MGST1

20037. MAR02073_EXP_1, EC 2.5.1.18
   2-hydroxyestrone-4-S-glutathione => estrone-2,3-quinone + GSH  (mitochondria)
   Genes: MGST1

20038. (reversible), EC 2.5.1.18
   estrone-2,3-quinone + GSH => 2-hydroxyestrone-4-S-glutathione  (mitochondria)
   Genes: MGST3

20039. MAR02073_EXP_10, EC 2.5.1.18
   2-hydroxyestrone-4-S-glutathione => estrone-2,3-quinone + GSH  (mitochondria)
   Genes: MGST3

20040. (reversible), EC 2.5.1.18
   estrone-2,3-quinone + GSH => 2-hydroxyestrone-4-S-glutathione  (mitochondria)
   Genes: GSTO1

20041. MAR02073_EXP_11, EC 2.5.1.18
   2-hydroxyestrone-4-S-glutathione => estrone-2,3-quinone + GSH  (mitochondria)
   Genes: GSTO1

20042. (reversible), EC 2.5.1.18
   estrone-2,3-quinone + GSH => 2-hydroxyestrone-4-S-glutathione  (mitochondria)
   Genes: HPGDS

20043. MAR02073_EXP_12, EC 2.5.1.18
   2-hydroxyestrone-4-S-glutathione => estrone-2,3-quinone + GSH  (mitochondria)
   Genes: HPGDS

20044. (reversible), EC 2.5.1.18
   estrone-2,3-quinone + GSH => 2-hydroxyestrone-4-S-glutathione  (mitochondria)
   Genes: GSTM4

20045. MAR02073_EXP_13, EC 2.5.1.18
   2-hydroxyestrone-4-S-glutathione => estrone-2,3-quinone + GSH  (mitochondria)
   Genes: GSTM4

20046. (reversible), EC 2.5.1.18
   estrone-2,3-quinone + GSH => 2-hydroxyestrone-4-S-glutathione  (mitochondria)
   Genes: GSTA4

20047. MAR02073_EXP_14, EC 2.5.1.18
   2-hydroxyestrone-4-S-glutathione => estrone-2,3-quinone + GSH  (mitochondria)
   Genes: GSTA4

20048. (reversible), EC 2.5.1.18
   estrone-2,3-quinone + GSH => 2-hydroxyestrone-4-S-glutathione  (mitochondria)
   Genes: GSTA3

20049. MAR02073_EXP_15, EC 2.5.1.18
   2-hydroxyestrone-4-S-glutathione => estrone-2,3-quinone + GSH  (mitochondria)
   Genes: GSTA3

20050. (reversible), EC 2.5.1.18
   estrone-2,3-quinone + GSH => 2-hydroxyestrone-4-S-glutathione  (mitochondria)
   Genes: GSTA5

20051. MAR02073_EXP_16, EC 2.5.1.18
   2-hydroxyestrone-4-S-glutathione => estrone-2,3-quinone + GSH  (mitochondria)
   Genes: GSTA5

20052. (reversible), EC 2.5.1.18
   estrone-2,3-quinone + GSH => 2-hydroxyestrone-4-S-glutathione  (mitochondria)
   Genes: GSTK1

20053. MAR02073_EXP_17, EC 2.5.1.18
   2-hydroxyestrone-4-S-glutathione => estrone-2,3-quinone + GSH  (mitochondria)
   Genes: GSTK1

20054. (reversible), EC 2.5.1.18
   estrone-2,3-quinone + GSH => 2-hydroxyestrone-4-S-glutathione  (mitochondria)
   Genes: GSTM2

20055. MAR02073_EXP_18, EC 2.5.1.18
   2-hydroxyestrone-4-S-glutathione => estrone-2,3-quinone + GSH  (mitochondria)
   Genes: GSTM2

20056. (reversible), EC 2.5.1.18
   estrone-2,3-quinone + GSH => 2-hydroxyestrone-4-S-glutathione  (mitochondria)
   Genes: GSTA1

20057. MAR02073_EXP_19, EC 2.5.1.18
   2-hydroxyestrone-4-S-glutathione => estrone-2,3-quinone + GSH  (mitochondria)
   Genes: GSTA1

20058. (reversible), EC 2.5.1.18
   estrone-2,3-quinone + GSH => 2-hydroxyestrone-4-S-glutathione  (mitochondria)
   Genes: GSTO2

20059. MAR02073_EXP_2, EC 2.5.1.18
   2-hydroxyestrone-4-S-glutathione => estrone-2,3-quinone + GSH  (mitochondria)
   Genes: GSTO2

20060. (reversible), EC 2.5.1.18
   estrone-2,3-quinone + GSH => 2-hydroxyestrone-4-S-glutathione  (mitochondria)
   Genes: GSTA2

20061. MAR02073_EXP_20, EC 2.5.1.18
   2-hydroxyestrone-4-S-glutathione => estrone-2,3-quinone + GSH  (mitochondria)
   Genes: GSTA2

20062. (reversible), EC 2.5.1.18
   estrone-2,3-quinone + GSH => 2-hydroxyestrone-4-S-glutathione  (mitochondria)
   Genes: GSTP1

20063. MAR02073_EXP_3, EC 2.5.1.18
   2-hydroxyestrone-4-S-glutathione => estrone-2,3-quinone + GSH  (mitochondria)
   Genes: GSTP1

20064. (reversible), EC 2.5.1.18
   estrone-2,3-quinone + GSH => 2-hydroxyestrone-4-S-glutathione  (mitochondria)
   Genes: MGST2

20065. MAR02073_EXP_4, EC 2.5.1.18
   2-hydroxyestrone-4-S-glutathione => estrone-2,3-quinone + GSH  (mitochondria)
   Genes: MGST2

20066. (reversible), EC 2.5.1.18
   estrone-2,3-quinone + GSH => 2-hydroxyestrone-4-S-glutathione  (mitochondria)
   Genes: GSTZ1

20067. MAR02073_EXP_5, EC 2.5.1.18
   2-hydroxyestrone-4-S-glutathione => estrone-2,3-quinone + GSH  (mitochondria)
   Genes: GSTZ1

20068. (reversible), EC 2.5.1.18
   estrone-2,3-quinone + GSH => 2-hydroxyestrone-4-S-glutathione  (mitochondria)
   Genes: GSTT2B

20069. MAR02073_EXP_6, EC 2.5.1.18
   2-hydroxyestrone-4-S-glutathione => estrone-2,3-quinone + GSH  (mitochondria)
   Genes: GSTT2B

20070. (reversible), EC 2.5.1.18
   estrone-2,3-quinone + GSH => 2-hydroxyestrone-4-S-glutathione  (mitochondria)
   Genes: GSTM1

20071. MAR02073_EXP_7, EC 2.5.1.18
   2-hydroxyestrone-4-S-glutathione => estrone-2,3-quinone + GSH  (mitochondria)
   Genes: GSTM1

20072. (reversible), EC 2.5.1.18
   estrone-2,3-quinone + GSH => 2-hydroxyestrone-4-S-glutathione  (mitochondria)
   Genes: GSTM5

20073. MAR02073_EXP_8, EC 2.5.1.18
   2-hydroxyestrone-4-S-glutathione => estrone-2,3-quinone + GSH  (mitochondria)
   Genes: GSTM5

20074. (reversible), EC 2.5.1.18
   estrone-2,3-quinone + GSH => 2-hydroxyestrone-4-S-glutathione  (mitochondria)
   Genes: GSTM3

20075. MAR02073_EXP_9, EC 2.5.1.18
   2-hydroxyestrone-4-S-glutathione => estrone-2,3-quinone + GSH  (mitochondria)
   Genes: GSTM3

20076. (reversible), EC 2.5.1.18
   estrone-3,4-quinone + GSH => 4-hydroxyestrone-2-S-glutathione  (mitochondria)
   Genes: MGST1

20077. MAR02084_EXP_1, EC 2.5.1.18
   4-hydroxyestrone-2-S-glutathione => estrone-3,4-quinone + GSH  (mitochondria)
   Genes: MGST1

20078. (reversible), EC 2.5.1.18
   estrone-3,4-quinone + GSH => 4-hydroxyestrone-2-S-glutathione  (mitochondria)
   Genes: MGST3

20079. MAR02084_EXP_10, EC 2.5.1.18
   4-hydroxyestrone-2-S-glutathione => estrone-3,4-quinone + GSH  (mitochondria)
   Genes: MGST3

20080. (reversible), EC 2.5.1.18
   estrone-3,4-quinone + GSH => 4-hydroxyestrone-2-S-glutathione  (mitochondria)
   Genes: GSTO1

20081. MAR02084_EXP_11, EC 2.5.1.18
   4-hydroxyestrone-2-S-glutathione => estrone-3,4-quinone + GSH  (mitochondria)
   Genes: GSTO1

20082. (reversible), EC 2.5.1.18
   estrone-3,4-quinone + GSH => 4-hydroxyestrone-2-S-glutathione  (mitochondria)
   Genes: HPGDS

20083. MAR02084_EXP_12, EC 2.5.1.18
   4-hydroxyestrone-2-S-glutathione => estrone-3,4-quinone + GSH  (mitochondria)
   Genes: HPGDS

20084. (reversible), EC 2.5.1.18
   estrone-3,4-quinone + GSH => 4-hydroxyestrone-2-S-glutathione  (mitochondria)
   Genes: GSTM4

20085. MAR02084_EXP_13, EC 2.5.1.18
   4-hydroxyestrone-2-S-glutathione => estrone-3,4-quinone + GSH  (mitochondria)
   Genes: GSTM4

20086. (reversible), EC 2.5.1.18
   estrone-3,4-quinone + GSH => 4-hydroxyestrone-2-S-glutathione  (mitochondria)
   Genes: GSTA4

20087. MAR02084_EXP_14, EC 2.5.1.18
   4-hydroxyestrone-2-S-glutathione => estrone-3,4-quinone + GSH  (mitochondria)
   Genes: GSTA4

20088. (reversible), EC 2.5.1.18
   estrone-3,4-quinone + GSH => 4-hydroxyestrone-2-S-glutathione  (mitochondria)
   Genes: GSTA3

20089. MAR02084_EXP_15, EC 2.5.1.18
   4-hydroxyestrone-2-S-glutathione => estrone-3,4-quinone + GSH  (mitochondria)
   Genes: GSTA3

20090. (reversible), EC 2.5.1.18
   estrone-3,4-quinone + GSH => 4-hydroxyestrone-2-S-glutathione  (mitochondria)
   Genes: GSTA5

20091. MAR02084_EXP_16, EC 2.5.1.18
   4-hydroxyestrone-2-S-glutathione => estrone-3,4-quinone + GSH  (mitochondria)
   Genes: GSTA5

20092. (reversible), EC 2.5.1.18
   estrone-3,4-quinone + GSH => 4-hydroxyestrone-2-S-glutathione  (mitochondria)
   Genes: GSTK1

20093. MAR02084_EXP_17, EC 2.5.1.18
   4-hydroxyestrone-2-S-glutathione => estrone-3,4-quinone + GSH  (mitochondria)
   Genes: GSTK1

20094. (reversible), EC 2.5.1.18
   estrone-3,4-quinone + GSH => 4-hydroxyestrone-2-S-glutathione  (mitochondria)
   Genes: GSTM2

20095. MAR02084_EXP_18, EC 2.5.1.18
   4-hydroxyestrone-2-S-glutathione => estrone-3,4-quinone + GSH  (mitochondria)
   Genes: GSTM2

20096. (reversible), EC 2.5.1.18
   estrone-3,4-quinone + GSH => 4-hydroxyestrone-2-S-glutathione  (mitochondria)
   Genes: GSTA1

20097. MAR02084_EXP_19, EC 2.5.1.18
   4-hydroxyestrone-2-S-glutathione => estrone-3,4-quinone + GSH  (mitochondria)
   Genes: GSTA1

20098. (reversible), EC 2.5.1.18
   estrone-3,4-quinone + GSH => 4-hydroxyestrone-2-S-glutathione  (mitochondria)
   Genes: GSTO2

20099. MAR02084_EXP_2, EC 2.5.1.18
   4-hydroxyestrone-2-S-glutathione => estrone-3,4-quinone + GSH  (mitochondria)
   Genes: GSTO2

20100. (reversible), EC 2.5.1.18
   estrone-3,4-quinone + GSH => 4-hydroxyestrone-2-S-glutathione  (mitochondria)
   Genes: GSTA2

20101. MAR02084_EXP_20, EC 2.5.1.18
   4-hydroxyestrone-2-S-glutathione => estrone-3,4-quinone + GSH  (mitochondria)
   Genes: GSTA2

20102. (reversible), EC 2.5.1.18
   estrone-3,4-quinone + GSH => 4-hydroxyestrone-2-S-glutathione  (mitochondria)
   Genes: GSTP1

20103. MAR02084_EXP_3, EC 2.5.1.18
   4-hydroxyestrone-2-S-glutathione => estrone-3,4-quinone + GSH  (mitochondria)
   Genes: GSTP1

20104. (reversible), EC 2.5.1.18
   estrone-3,4-quinone + GSH => 4-hydroxyestrone-2-S-glutathione  (mitochondria)
   Genes: MGST2

20105. MAR02084_EXP_4, EC 2.5.1.18
   4-hydroxyestrone-2-S-glutathione => estrone-3,4-quinone + GSH  (mitochondria)
   Genes: MGST2

20106. (reversible), EC 2.5.1.18
   estrone-3,4-quinone + GSH => 4-hydroxyestrone-2-S-glutathione  (mitochondria)
   Genes: GSTZ1

20107. MAR02084_EXP_5, EC 2.5.1.18
   4-hydroxyestrone-2-S-glutathione => estrone-3,4-quinone + GSH  (mitochondria)
   Genes: GSTZ1

20108. (reversible), EC 2.5.1.18
   estrone-3,4-quinone + GSH => 4-hydroxyestrone-2-S-glutathione  (mitochondria)
   Genes: GSTT2B

20109. MAR02084_EXP_6, EC 2.5.1.18
   4-hydroxyestrone-2-S-glutathione => estrone-3,4-quinone + GSH  (mitochondria)
   Genes: GSTT2B

20110. (reversible), EC 2.5.1.18
   estrone-3,4-quinone + GSH => 4-hydroxyestrone-2-S-glutathione  (mitochondria)
   Genes: GSTM1

20111. MAR02084_EXP_7, EC 2.5.1.18
   4-hydroxyestrone-2-S-glutathione => estrone-3,4-quinone + GSH  (mitochondria)
   Genes: GSTM1

20112. (reversible), EC 2.5.1.18
   estrone-3,4-quinone + GSH => 4-hydroxyestrone-2-S-glutathione  (mitochondria)
   Genes: GSTM5

20113. MAR02084_EXP_8, EC 2.5.1.18
   4-hydroxyestrone-2-S-glutathione => estrone-3,4-quinone + GSH  (mitochondria)
   Genes: GSTM5

20114. (reversible), EC 2.5.1.18
   estrone-3,4-quinone + GSH => 4-hydroxyestrone-2-S-glutathione  (mitochondria)
   Genes: GSTM3

20115. MAR02084_EXP_9, EC 2.5.1.18
   4-hydroxyestrone-2-S-glutathione => estrone-3,4-quinone + GSH  (mitochondria)
   Genes: GSTM3

20116. MAR02096_EXP_1, EC 2.5.1.18
   17beta-estradiol-3,4-quinone + GSH => 4-hydroxy-17beta-estradiol-2-S-glutathione  (mitochondria)
   Genes: MGST1

20117. (reversible), EC 2.5.1.18
   4-hydroxy-17beta-estradiol-2-S-glutathione => 17beta-estradiol-3,4-quinone + GSH  (mitochondria)
   Genes: MGST1

20118. MAR02096_EXP_10, EC 2.5.1.18
   17beta-estradiol-3,4-quinone + GSH => 4-hydroxy-17beta-estradiol-2-S-glutathione  (mitochondria)
   Genes: MGST3

20119. (reversible), EC 2.5.1.18
   4-hydroxy-17beta-estradiol-2-S-glutathione => 17beta-estradiol-3,4-quinone + GSH  (mitochondria)
   Genes: MGST3

20120. MAR02096_EXP_11, EC 2.5.1.18
   17beta-estradiol-3,4-quinone + GSH => 4-hydroxy-17beta-estradiol-2-S-glutathione  (mitochondria)
   Genes: GSTO1

20121. (reversible), EC 2.5.1.18
   4-hydroxy-17beta-estradiol-2-S-glutathione => 17beta-estradiol-3,4-quinone + GSH  (mitochondria)
   Genes: GSTO1

20122. MAR02096_EXP_12, EC 2.5.1.18
   17beta-estradiol-3,4-quinone + GSH => 4-hydroxy-17beta-estradiol-2-S-glutathione  (mitochondria)
   Genes: HPGDS

20123. (reversible), EC 2.5.1.18
   4-hydroxy-17beta-estradiol-2-S-glutathione => 17beta-estradiol-3,4-quinone + GSH  (mitochondria)
   Genes: HPGDS

20124. MAR02096_EXP_13, EC 2.5.1.18
   17beta-estradiol-3,4-quinone + GSH => 4-hydroxy-17beta-estradiol-2-S-glutathione  (mitochondria)
   Genes: GSTM4

20125. (reversible), EC 2.5.1.18
   4-hydroxy-17beta-estradiol-2-S-glutathione => 17beta-estradiol-3,4-quinone + GSH  (mitochondria)
   Genes: GSTM4

20126. MAR02096_EXP_14, EC 2.5.1.18
   17beta-estradiol-3,4-quinone + GSH => 4-hydroxy-17beta-estradiol-2-S-glutathione  (mitochondria)
   Genes: GSTA4

20127. (reversible), EC 2.5.1.18
   4-hydroxy-17beta-estradiol-2-S-glutathione => 17beta-estradiol-3,4-quinone + GSH  (mitochondria)
   Genes: GSTA4

20128. MAR02096_EXP_15, EC 2.5.1.18
   17beta-estradiol-3,4-quinone + GSH => 4-hydroxy-17beta-estradiol-2-S-glutathione  (mitochondria)
   Genes: GSTA3

20129. (reversible), EC 2.5.1.18
   4-hydroxy-17beta-estradiol-2-S-glutathione => 17beta-estradiol-3,4-quinone + GSH  (mitochondria)
   Genes: GSTA3

20130. MAR02096_EXP_16, EC 2.5.1.18
   17beta-estradiol-3,4-quinone + GSH => 4-hydroxy-17beta-estradiol-2-S-glutathione  (mitochondria)
   Genes: GSTA5

20131. (reversible), EC 2.5.1.18
   4-hydroxy-17beta-estradiol-2-S-glutathione => 17beta-estradiol-3,4-quinone + GSH  (mitochondria)
   Genes: GSTA5

20132. MAR02096_EXP_17, EC 2.5.1.18
   17beta-estradiol-3,4-quinone + GSH => 4-hydroxy-17beta-estradiol-2-S-glutathione  (mitochondria)
   Genes: GSTK1

20133. (reversible), EC 2.5.1.18
   4-hydroxy-17beta-estradiol-2-S-glutathione => 17beta-estradiol-3,4-quinone + GSH  (mitochondria)
   Genes: GSTK1

20134. MAR02096_EXP_18, EC 2.5.1.18
   17beta-estradiol-3,4-quinone + GSH => 4-hydroxy-17beta-estradiol-2-S-glutathione  (mitochondria)
   Genes: GSTM2

20135. (reversible), EC 2.5.1.18
   4-hydroxy-17beta-estradiol-2-S-glutathione => 17beta-estradiol-3,4-quinone + GSH  (mitochondria)
   Genes: GSTM2

20136. MAR02096_EXP_19, EC 2.5.1.18
   17beta-estradiol-3,4-quinone + GSH => 4-hydroxy-17beta-estradiol-2-S-glutathione  (mitochondria)
   Genes: GSTA1

20137. (reversible), EC 2.5.1.18
   4-hydroxy-17beta-estradiol-2-S-glutathione => 17beta-estradiol-3,4-quinone + GSH  (mitochondria)
   Genes: GSTA1

20138. MAR02096_EXP_2, EC 2.5.1.18
   17beta-estradiol-3,4-quinone + GSH => 4-hydroxy-17beta-estradiol-2-S-glutathione  (mitochondria)
   Genes: GSTO2

20139. (reversible), EC 2.5.1.18
   4-hydroxy-17beta-estradiol-2-S-glutathione => 17beta-estradiol-3,4-quinone + GSH  (mitochondria)
   Genes: GSTO2

20140. MAR02096_EXP_20, EC 2.5.1.18
   17beta-estradiol-3,4-quinone + GSH => 4-hydroxy-17beta-estradiol-2-S-glutathione  (mitochondria)
   Genes: GSTA2

20141. (reversible), EC 2.5.1.18
   4-hydroxy-17beta-estradiol-2-S-glutathione => 17beta-estradiol-3,4-quinone + GSH  (mitochondria)
   Genes: GSTA2

20142. MAR02096_EXP_3, EC 2.5.1.18
   17beta-estradiol-3,4-quinone + GSH => 4-hydroxy-17beta-estradiol-2-S-glutathione  (mitochondria)
   Genes: GSTP1

20143. (reversible), EC 2.5.1.18
   4-hydroxy-17beta-estradiol-2-S-glutathione => 17beta-estradiol-3,4-quinone + GSH  (mitochondria)
   Genes: GSTP1

20144. MAR02096_EXP_4, EC 2.5.1.18
   17beta-estradiol-3,4-quinone + GSH => 4-hydroxy-17beta-estradiol-2-S-glutathione  (mitochondria)
   Genes: MGST2

20145. (reversible), EC 2.5.1.18
   4-hydroxy-17beta-estradiol-2-S-glutathione => 17beta-estradiol-3,4-quinone + GSH  (mitochondria)
   Genes: MGST2

20146. MAR02096_EXP_5, EC 2.5.1.18
   17beta-estradiol-3,4-quinone + GSH => 4-hydroxy-17beta-estradiol-2-S-glutathione  (mitochondria)
   Genes: GSTZ1

20147. (reversible), EC 2.5.1.18
   4-hydroxy-17beta-estradiol-2-S-glutathione => 17beta-estradiol-3,4-quinone + GSH  (mitochondria)
   Genes: GSTZ1

20148. MAR02096_EXP_6, EC 2.5.1.18
   17beta-estradiol-3,4-quinone + GSH => 4-hydroxy-17beta-estradiol-2-S-glutathione  (mitochondria)
   Genes: GSTT2B

20149. (reversible), EC 2.5.1.18
   4-hydroxy-17beta-estradiol-2-S-glutathione => 17beta-estradiol-3,4-quinone + GSH  (mitochondria)
   Genes: GSTT2B

20150. MAR02096_EXP_7, EC 2.5.1.18
   17beta-estradiol-3,4-quinone + GSH => 4-hydroxy-17beta-estradiol-2-S-glutathione  (mitochondria)
   Genes: GSTM1

20151. (reversible), EC 2.5.1.18
   4-hydroxy-17beta-estradiol-2-S-glutathione => 17beta-estradiol-3,4-quinone + GSH  (mitochondria)
   Genes: GSTM1

20152. MAR02096_EXP_8, EC 2.5.1.18
   17beta-estradiol-3,4-quinone + GSH => 4-hydroxy-17beta-estradiol-2-S-glutathione  (mitochondria)
   Genes: GSTM5

20153. (reversible), EC 2.5.1.18
   4-hydroxy-17beta-estradiol-2-S-glutathione => 17beta-estradiol-3,4-quinone + GSH  (mitochondria)
   Genes: GSTM5

20154. MAR02096_EXP_9, EC 2.5.1.18
   17beta-estradiol-3,4-quinone + GSH => 4-hydroxy-17beta-estradiol-2-S-glutathione  (mitochondria)
   Genes: GSTM3

20155. (reversible), EC 2.5.1.18
   4-hydroxy-17beta-estradiol-2-S-glutathione => 17beta-estradiol-3,4-quinone + GSH  (mitochondria)
   Genes: GSTM3

20156. MAR02107_EXP_1, EC 2.5.1.18
   17beta-estradiol-2,3-quinone + GSH => 2-hydroxy-17beta-estradiol-4-S-glutathione  (mitochondria)
   Genes: MGST1

20157. (reversible), EC 2.5.1.18
   2-hydroxy-17beta-estradiol-4-S-glutathione => 17beta-estradiol-2,3-quinone + GSH  (mitochondria)
   Genes: MGST1

20158. MAR02107_EXP_10, EC 2.5.1.18
   17beta-estradiol-2,3-quinone + GSH => 2-hydroxy-17beta-estradiol-4-S-glutathione  (mitochondria)
   Genes: MGST3

20159. (reversible), EC 2.5.1.18
   2-hydroxy-17beta-estradiol-4-S-glutathione => 17beta-estradiol-2,3-quinone + GSH  (mitochondria)
   Genes: MGST3

20160. MAR02107_EXP_11, EC 2.5.1.18
   17beta-estradiol-2,3-quinone + GSH => 2-hydroxy-17beta-estradiol-4-S-glutathione  (mitochondria)
   Genes: GSTO1

20161. (reversible), EC 2.5.1.18
   2-hydroxy-17beta-estradiol-4-S-glutathione => 17beta-estradiol-2,3-quinone + GSH  (mitochondria)
   Genes: GSTO1

20162. MAR02107_EXP_12, EC 2.5.1.18
   17beta-estradiol-2,3-quinone + GSH => 2-hydroxy-17beta-estradiol-4-S-glutathione  (mitochondria)
   Genes: HPGDS

20163. (reversible), EC 2.5.1.18
   2-hydroxy-17beta-estradiol-4-S-glutathione => 17beta-estradiol-2,3-quinone + GSH  (mitochondria)
   Genes: HPGDS

20164. MAR02107_EXP_13, EC 2.5.1.18
   17beta-estradiol-2,3-quinone + GSH => 2-hydroxy-17beta-estradiol-4-S-glutathione  (mitochondria)
   Genes: GSTM4

20165. (reversible), EC 2.5.1.18
   2-hydroxy-17beta-estradiol-4-S-glutathione => 17beta-estradiol-2,3-quinone + GSH  (mitochondria)
   Genes: GSTM4

20166. MAR02107_EXP_14, EC 2.5.1.18
   17beta-estradiol-2,3-quinone + GSH => 2-hydroxy-17beta-estradiol-4-S-glutathione  (mitochondria)
   Genes: GSTA4

20167. (reversible), EC 2.5.1.18
   2-hydroxy-17beta-estradiol-4-S-glutathione => 17beta-estradiol-2,3-quinone + GSH  (mitochondria)
   Genes: GSTA4

20168. MAR02107_EXP_15, EC 2.5.1.18
   17beta-estradiol-2,3-quinone + GSH => 2-hydroxy-17beta-estradiol-4-S-glutathione  (mitochondria)
   Genes: GSTA3

20169. (reversible), EC 2.5.1.18
   2-hydroxy-17beta-estradiol-4-S-glutathione => 17beta-estradiol-2,3-quinone + GSH  (mitochondria)
   Genes: GSTA3

20170. MAR02107_EXP_16, EC 2.5.1.18
   17beta-estradiol-2,3-quinone + GSH => 2-hydroxy-17beta-estradiol-4-S-glutathione  (mitochondria)
   Genes: GSTA5

20171. (reversible), EC 2.5.1.18
   2-hydroxy-17beta-estradiol-4-S-glutathione => 17beta-estradiol-2,3-quinone + GSH  (mitochondria)
   Genes: GSTA5

20172. MAR02107_EXP_17, EC 2.5.1.18
   17beta-estradiol-2,3-quinone + GSH => 2-hydroxy-17beta-estradiol-4-S-glutathione  (mitochondria)
   Genes: GSTK1

20173. (reversible), EC 2.5.1.18
   2-hydroxy-17beta-estradiol-4-S-glutathione => 17beta-estradiol-2,3-quinone + GSH  (mitochondria)
   Genes: GSTK1

20174. MAR02107_EXP_18, EC 2.5.1.18
   17beta-estradiol-2,3-quinone + GSH => 2-hydroxy-17beta-estradiol-4-S-glutathione  (mitochondria)
   Genes: GSTM2

20175. (reversible), EC 2.5.1.18
   2-hydroxy-17beta-estradiol-4-S-glutathione => 17beta-estradiol-2,3-quinone + GSH  (mitochondria)
   Genes: GSTM2

20176. MAR02107_EXP_19, EC 2.5.1.18
   17beta-estradiol-2,3-quinone + GSH => 2-hydroxy-17beta-estradiol-4-S-glutathione  (mitochondria)
   Genes: GSTA1

20177. (reversible), EC 2.5.1.18
   2-hydroxy-17beta-estradiol-4-S-glutathione => 17beta-estradiol-2,3-quinone + GSH  (mitochondria)
   Genes: GSTA1

20178. MAR02107_EXP_2, EC 2.5.1.18
   17beta-estradiol-2,3-quinone + GSH => 2-hydroxy-17beta-estradiol-4-S-glutathione  (mitochondria)
   Genes: GSTO2

20179. (reversible), EC 2.5.1.18
   2-hydroxy-17beta-estradiol-4-S-glutathione => 17beta-estradiol-2,3-quinone + GSH  (mitochondria)
   Genes: GSTO2

20180. MAR02107_EXP_20, EC 2.5.1.18
   17beta-estradiol-2,3-quinone + GSH => 2-hydroxy-17beta-estradiol-4-S-glutathione  (mitochondria)
   Genes: GSTA2

20181. (reversible), EC 2.5.1.18
   2-hydroxy-17beta-estradiol-4-S-glutathione => 17beta-estradiol-2,3-quinone + GSH  (mitochondria)
   Genes: GSTA2

20182. MAR02107_EXP_3, EC 2.5.1.18
   17beta-estradiol-2,3-quinone + GSH => 2-hydroxy-17beta-estradiol-4-S-glutathione  (mitochondria)
   Genes: GSTP1

20183. (reversible), EC 2.5.1.18
   2-hydroxy-17beta-estradiol-4-S-glutathione => 17beta-estradiol-2,3-quinone + GSH  (mitochondria)
   Genes: GSTP1

20184. MAR02107_EXP_4, EC 2.5.1.18
   17beta-estradiol-2,3-quinone + GSH => 2-hydroxy-17beta-estradiol-4-S-glutathione  (mitochondria)
   Genes: MGST2

20185. (reversible), EC 2.5.1.18
   2-hydroxy-17beta-estradiol-4-S-glutathione => 17beta-estradiol-2,3-quinone + GSH  (mitochondria)
   Genes: MGST2

20186. MAR02107_EXP_5, EC 2.5.1.18
   17beta-estradiol-2,3-quinone + GSH => 2-hydroxy-17beta-estradiol-4-S-glutathione  (mitochondria)
   Genes: GSTZ1

20187. (reversible), EC 2.5.1.18
   2-hydroxy-17beta-estradiol-4-S-glutathione => 17beta-estradiol-2,3-quinone + GSH  (mitochondria)
   Genes: GSTZ1

20188. MAR02107_EXP_6, EC 2.5.1.18
   17beta-estradiol-2,3-quinone + GSH => 2-hydroxy-17beta-estradiol-4-S-glutathione  (mitochondria)
   Genes: GSTT2B

20189. (reversible), EC 2.5.1.18
   2-hydroxy-17beta-estradiol-4-S-glutathione => 17beta-estradiol-2,3-quinone + GSH  (mitochondria)
   Genes: GSTT2B

20190. MAR02107_EXP_7, EC 2.5.1.18
   17beta-estradiol-2,3-quinone + GSH => 2-hydroxy-17beta-estradiol-4-S-glutathione  (mitochondria)
   Genes: GSTM1

20191. (reversible), EC 2.5.1.18
   2-hydroxy-17beta-estradiol-4-S-glutathione => 17beta-estradiol-2,3-quinone + GSH  (mitochondria)
   Genes: GSTM1

20192. MAR02107_EXP_8, EC 2.5.1.18
   17beta-estradiol-2,3-quinone + GSH => 2-hydroxy-17beta-estradiol-4-S-glutathione  (mitochondria)
   Genes: GSTM5

20193. (reversible), EC 2.5.1.18
   2-hydroxy-17beta-estradiol-4-S-glutathione => 17beta-estradiol-2,3-quinone + GSH  (mitochondria)
   Genes: GSTM5

20194. MAR02107_EXP_9, EC 2.5.1.18
   17beta-estradiol-2,3-quinone + GSH => 2-hydroxy-17beta-estradiol-4-S-glutathione  (mitochondria)
   Genes: GSTM3

20195. (reversible), EC 2.5.1.18
   2-hydroxy-17beta-estradiol-4-S-glutathione => 17beta-estradiol-2,3-quinone + GSH  (mitochondria)
   Genes: GSTM3

20196. MAR02111_EXP_1, EC 2.5.1.18
   17beta-estradiol-2,3-quinone + GSH => 2-hydroxy-17beta-estradiol-1-S-glutathione  (mitochondria)
   Genes: MGST1

20197. (reversible), EC 2.5.1.18
   2-hydroxy-17beta-estradiol-1-S-glutathione => 17beta-estradiol-2,3-quinone + GSH  (mitochondria)
   Genes: MGST1

20198. MAR02111_EXP_10, EC 2.5.1.18
   17beta-estradiol-2,3-quinone + GSH => 2-hydroxy-17beta-estradiol-1-S-glutathione  (mitochondria)
   Genes: MGST3

20199. (reversible), EC 2.5.1.18
   2-hydroxy-17beta-estradiol-1-S-glutathione => 17beta-estradiol-2,3-quinone + GSH  (mitochondria)
   Genes: MGST3

20200. MAR02111_EXP_11, EC 2.5.1.18
   17beta-estradiol-2,3-quinone + GSH => 2-hydroxy-17beta-estradiol-1-S-glutathione  (mitochondria)
   Genes: GSTO1

20201. (reversible), EC 2.5.1.18
   2-hydroxy-17beta-estradiol-1-S-glutathione => 17beta-estradiol-2,3-quinone + GSH  (mitochondria)
   Genes: GSTO1

20202. MAR02111_EXP_12, EC 2.5.1.18
   17beta-estradiol-2,3-quinone + GSH => 2-hydroxy-17beta-estradiol-1-S-glutathione  (mitochondria)
   Genes: HPGDS

20203. (reversible), EC 2.5.1.18
   2-hydroxy-17beta-estradiol-1-S-glutathione => 17beta-estradiol-2,3-quinone + GSH  (mitochondria)
   Genes: HPGDS

20204. MAR02111_EXP_13, EC 2.5.1.18
   17beta-estradiol-2,3-quinone + GSH => 2-hydroxy-17beta-estradiol-1-S-glutathione  (mitochondria)
   Genes: GSTM4

20205. (reversible), EC 2.5.1.18
   2-hydroxy-17beta-estradiol-1-S-glutathione => 17beta-estradiol-2,3-quinone + GSH  (mitochondria)
   Genes: GSTM4

20206. MAR02111_EXP_14, EC 2.5.1.18
   17beta-estradiol-2,3-quinone + GSH => 2-hydroxy-17beta-estradiol-1-S-glutathione  (mitochondria)
   Genes: GSTA4

20207. (reversible), EC 2.5.1.18
   2-hydroxy-17beta-estradiol-1-S-glutathione => 17beta-estradiol-2,3-quinone + GSH  (mitochondria)
   Genes: GSTA4

20208. MAR02111_EXP_15, EC 2.5.1.18
   17beta-estradiol-2,3-quinone + GSH => 2-hydroxy-17beta-estradiol-1-S-glutathione  (mitochondria)
   Genes: GSTA3

20209. (reversible), EC 2.5.1.18
   2-hydroxy-17beta-estradiol-1-S-glutathione => 17beta-estradiol-2,3-quinone + GSH  (mitochondria)
   Genes: GSTA3

20210. MAR02111_EXP_16, EC 2.5.1.18
   17beta-estradiol-2,3-quinone + GSH => 2-hydroxy-17beta-estradiol-1-S-glutathione  (mitochondria)
   Genes: GSTA5

20211. (reversible), EC 2.5.1.18
   2-hydroxy-17beta-estradiol-1-S-glutathione => 17beta-estradiol-2,3-quinone + GSH  (mitochondria)
   Genes: GSTA5

20212. MAR02111_EXP_17, EC 2.5.1.18
   17beta-estradiol-2,3-quinone + GSH => 2-hydroxy-17beta-estradiol-1-S-glutathione  (mitochondria)
   Genes: GSTK1

20213. (reversible), EC 2.5.1.18
   2-hydroxy-17beta-estradiol-1-S-glutathione => 17beta-estradiol-2,3-quinone + GSH  (mitochondria)
   Genes: GSTK1

20214. MAR02111_EXP_18, EC 2.5.1.18
   17beta-estradiol-2,3-quinone + GSH => 2-hydroxy-17beta-estradiol-1-S-glutathione  (mitochondria)
   Genes: GSTM2

20215. (reversible), EC 2.5.1.18
   2-hydroxy-17beta-estradiol-1-S-glutathione => 17beta-estradiol-2,3-quinone + GSH  (mitochondria)
   Genes: GSTM2

20216. MAR02111_EXP_19, EC 2.5.1.18
   17beta-estradiol-2,3-quinone + GSH => 2-hydroxy-17beta-estradiol-1-S-glutathione  (mitochondria)
   Genes: GSTA1

20217. (reversible), EC 2.5.1.18
   2-hydroxy-17beta-estradiol-1-S-glutathione => 17beta-estradiol-2,3-quinone + GSH  (mitochondria)
   Genes: GSTA1

20218. MAR02111_EXP_2, EC 2.5.1.18
   17beta-estradiol-2,3-quinone + GSH => 2-hydroxy-17beta-estradiol-1-S-glutathione  (mitochondria)
   Genes: GSTO2

20219. (reversible), EC 2.5.1.18
   2-hydroxy-17beta-estradiol-1-S-glutathione => 17beta-estradiol-2,3-quinone + GSH  (mitochondria)
   Genes: GSTO2

20220. MAR02111_EXP_20, EC 2.5.1.18
   17beta-estradiol-2,3-quinone + GSH => 2-hydroxy-17beta-estradiol-1-S-glutathione  (mitochondria)
   Genes: GSTA2

20221. (reversible), EC 2.5.1.18
   2-hydroxy-17beta-estradiol-1-S-glutathione => 17beta-estradiol-2,3-quinone + GSH  (mitochondria)
   Genes: GSTA2

20222. MAR02111_EXP_3, EC 2.5.1.18
   17beta-estradiol-2,3-quinone + GSH => 2-hydroxy-17beta-estradiol-1-S-glutathione  (mitochondria)
   Genes: GSTP1

20223. (reversible), EC 2.5.1.18
   2-hydroxy-17beta-estradiol-1-S-glutathione => 17beta-estradiol-2,3-quinone + GSH  (mitochondria)
   Genes: GSTP1

20224. MAR02111_EXP_4, EC 2.5.1.18
   17beta-estradiol-2,3-quinone + GSH => 2-hydroxy-17beta-estradiol-1-S-glutathione  (mitochondria)
   Genes: MGST2

20225. (reversible), EC 2.5.1.18
   2-hydroxy-17beta-estradiol-1-S-glutathione => 17beta-estradiol-2,3-quinone + GSH  (mitochondria)
   Genes: MGST2

20226. MAR02111_EXP_5, EC 2.5.1.18
   17beta-estradiol-2,3-quinone + GSH => 2-hydroxy-17beta-estradiol-1-S-glutathione  (mitochondria)
   Genes: GSTZ1

20227. (reversible), EC 2.5.1.18
   2-hydroxy-17beta-estradiol-1-S-glutathione => 17beta-estradiol-2,3-quinone + GSH  (mitochondria)
   Genes: GSTZ1

20228. MAR02111_EXP_6, EC 2.5.1.18
   17beta-estradiol-2,3-quinone + GSH => 2-hydroxy-17beta-estradiol-1-S-glutathione  (mitochondria)
   Genes: GSTT2B

20229. (reversible), EC 2.5.1.18
   2-hydroxy-17beta-estradiol-1-S-glutathione => 17beta-estradiol-2,3-quinone + GSH  (mitochondria)
   Genes: GSTT2B

20230. MAR02111_EXP_7, EC 2.5.1.18
   17beta-estradiol-2,3-quinone + GSH => 2-hydroxy-17beta-estradiol-1-S-glutathione  (mitochondria)
   Genes: GSTM1

20231. (reversible), EC 2.5.1.18
   2-hydroxy-17beta-estradiol-1-S-glutathione => 17beta-estradiol-2,3-quinone + GSH  (mitochondria)
   Genes: GSTM1

20232. MAR02111_EXP_8, EC 2.5.1.18
   17beta-estradiol-2,3-quinone + GSH => 2-hydroxy-17beta-estradiol-1-S-glutathione  (mitochondria)
   Genes: GSTM5

20233. (reversible), EC 2.5.1.18
   2-hydroxy-17beta-estradiol-1-S-glutathione => 17beta-estradiol-2,3-quinone + GSH  (mitochondria)
   Genes: GSTM5

20234. MAR02111_EXP_9, EC 2.5.1.18
   17beta-estradiol-2,3-quinone + GSH => 2-hydroxy-17beta-estradiol-1-S-glutathione  (mitochondria)
   Genes: GSTM3

20235. (reversible), EC 2.5.1.18
   2-hydroxy-17beta-estradiol-1-S-glutathione => 17beta-estradiol-2,3-quinone + GSH  (mitochondria)
   Genes: GSTM3

20236. Glutathione Transferase, EC 2.5.1.18
   3-hydroxykynurenine-O-beta-D-glucoside + GSH => glutathionyl-3-hydroxykynurenine glucoside + H2O  (mitochondria)
   Genes: MGST1

20237. Glutathione Transferase (reversible), EC 2.5.1.18
   glutathionyl-3-hydroxykynurenine glucoside + H2O => 3-hydroxykynurenine-O-beta-D-glucoside + GSH  (mitochondria)
   Genes: MGST1

20238. Glutathione Transferase, EC 2.5.1.18
   3-hydroxykynurenine-O-beta-D-glucoside + GSH => glutathionyl-3-hydroxykynurenine glucoside + H2O  (mitochondria)
   Genes: GSTZ1

20239. Glutathione Transferase (reversible), EC 2.5.1.18
   glutathionyl-3-hydroxykynurenine glucoside + H2O => 3-hydroxykynurenine-O-beta-D-glucoside + GSH  (mitochondria)
   Genes: GSTZ1

20240. Glutathione Transferase, EC 2.5.1.18
   3-hydroxykynurenine-O-beta-D-glucoside + GSH => glutathionyl-3-hydroxykynurenine glucoside + H2O  (mitochondria)
   Genes: GSTK1

20241. Glutathione Transferase (reversible), EC 2.5.1.18
   glutathionyl-3-hydroxykynurenine glucoside + H2O => 3-hydroxykynurenine-O-beta-D-glucoside + GSH  (mitochondria)
   Genes: GSTK1

20242. Glutathione Transferase, EC 2.5.1.18
   GSH + hepoxilin A3 => hepoxilin A3-c  (mitochondria)
   Genes: MGST1

20243. Glutathione Transferase (reversible), EC 2.5.1.18
   hepoxilin A3-c => GSH + hepoxilin A3  (mitochondria)
   Genes: MGST1

20244. Glutathione Transferase, EC 2.5.1.18
   GSH + hepoxilin A3 => hepoxilin A3-c  (mitochondria)
   Genes: GSTZ1

20245. Glutathione Transferase (reversible), EC 2.5.1.18
   hepoxilin A3-c => GSH + hepoxilin A3  (mitochondria)
   Genes: GSTZ1

20246. Glutathione Transferase, EC 2.5.1.18
   GSH + hepoxilin A3 => hepoxilin A3-c  (mitochondria)
   Genes: GSTK1

20247. Glutathione Transferase (reversible), EC 2.5.1.18
   hepoxilin A3-c => GSH + hepoxilin A3  (mitochondria)
   Genes: GSTK1

20248. Glutathione Transferase, EC 2.5.1.18
   9-deoxy-delta12-PGD2 + GSH => S-(9-deoxy-delta12-PGD2)-glutathione  (mitochondria)
   Genes: MGST1

20249. Glutathione Transferase (reversible), EC 2.5.1.18
   S-(9-deoxy-delta12-PGD2)-glutathione => 9-deoxy-delta12-PGD2 + GSH  (mitochondria)
   Genes: MGST1

20250. Glutathione Transferase, EC 2.5.1.18
   9-deoxy-delta12-PGD2 + GSH => S-(9-deoxy-delta12-PGD2)-glutathione  (mitochondria)
   Genes: GSTZ1

20251. Glutathione Transferase (reversible), EC 2.5.1.18
   S-(9-deoxy-delta12-PGD2)-glutathione => 9-deoxy-delta12-PGD2 + GSH  (mitochondria)
   Genes: GSTZ1

20252. Glutathione Transferase, EC 2.5.1.18
   9-deoxy-delta12-PGD2 + GSH => S-(9-deoxy-delta12-PGD2)-glutathione  (mitochondria)
   Genes: GSTK1

20253. Glutathione Transferase (reversible), EC 2.5.1.18
   S-(9-deoxy-delta12-PGD2)-glutathione => 9-deoxy-delta12-PGD2 + GSH  (mitochondria)
   Genes: GSTK1

20254. Glutathione Transferase, EC 2.5.1.18
   GSH + prostaglandin J2 => S-(PGJ2)-glutathione  (mitochondria)
   Genes: MGST1

20255. Glutathione Transferase (reversible), EC 2.5.1.18
   S-(PGJ2)-glutathione => GSH + prostaglandin J2  (mitochondria)
   Genes: MGST1

20256. Glutathione Transferase, EC 2.5.1.18
   GSH + prostaglandin J2 => S-(PGJ2)-glutathione  (mitochondria)
   Genes: GSTZ1

20257. Glutathione Transferase (reversible), EC 2.5.1.18
   S-(PGJ2)-glutathione => GSH + prostaglandin J2  (mitochondria)
   Genes: GSTZ1

20258. Glutathione Transferase, EC 2.5.1.18
   GSH + prostaglandin J2 => S-(PGJ2)-glutathione  (mitochondria)
   Genes: GSTK1

20259. Glutathione Transferase (reversible), EC 2.5.1.18
   S-(PGJ2)-glutathione => GSH + prostaglandin J2  (mitochondria)
   Genes: GSTK1

20260. Glutathione Transferase, EC 2.5.1.18
   delta-12-prostaglandin J2 + GSH => S-(9-deoxy-delta9,12-PGD2)-glutathione  (mitochondria)
   Genes: MGST1

20261. Glutathione Transferase (reversible), EC 2.5.1.18
   S-(9-deoxy-delta9,12-PGD2)-glutathione => delta-12-prostaglandin J2 + GSH  (mitochondria)
   Genes: MGST1

20262. (reversible), EC 1.5.1.29
   delta-12-prostaglandin J2 => prostaglandin J2  (mitochondria)

20263. MAR03834, EC 1.5.1.29
   prostaglandin J2 => delta-12-prostaglandin J2  (mitochondria)

20264. Glutathione Transferase, EC 2.5.1.18
   delta-12-prostaglandin J2 + GSH => S-(9-deoxy-delta9,12-PGD2)-glutathione  (mitochondria)
   Genes: GSTZ1

20265. Glutathione Transferase (reversible), EC 2.5.1.18
   S-(9-deoxy-delta9,12-PGD2)-glutathione => delta-12-prostaglandin J2 + GSH  (mitochondria)
   Genes: GSTZ1

20266. Glutathione Transferase, EC 2.5.1.18
   delta-12-prostaglandin J2 + GSH => S-(9-deoxy-delta9,12-PGD2)-glutathione  (mitochondria)
   Genes: GSTK1

20267. Glutathione Transferase (reversible), EC 2.5.1.18
   S-(9-deoxy-delta9,12-PGD2)-glutathione => delta-12-prostaglandin J2 + GSH  (mitochondria)
   Genes: GSTK1

20268. Glutathione Transferase, EC 2.5.1.18
   GSH + prostaglandin A2 => S-(PGA2)-glutathione  (mitochondria)
   Genes: MGST1

20269. Glutathione Transferase (reversible), EC 2.5.1.18
   S-(PGA2)-glutathione => GSH + prostaglandin A2  (mitochondria)
   Genes: MGST1

20270. Glutathione Transferase, EC 2.5.1.18
   GSH + prostaglandin A2 => S-(PGA2)-glutathione  (mitochondria)
   Genes: GSTZ1

20271. Glutathione Transferase (reversible), EC 2.5.1.18
   S-(PGA2)-glutathione => GSH + prostaglandin A2  (mitochondria)
   Genes: GSTZ1

20272. Glutathione Transferase, EC 2.5.1.18
   GSH + prostaglandin A2 => S-(PGA2)-glutathione  (mitochondria)
   Genes: GSTK1

20273. Glutathione Transferase (reversible), EC 2.5.1.18
   S-(PGA2)-glutathione => GSH + prostaglandin A2  (mitochondria)
   Genes: GSTK1

20274. Glutathione Transferase, EC 2.5.1.18
   GSH + prostaglandin A1 => S-(PGA1)-glutathione  (mitochondria)
   Genes: MGST1

20275. Glutathione Transferase (reversible), EC 2.5.1.18
   S-(PGA1)-glutathione => GSH + prostaglandin A1  (mitochondria)
   Genes: MGST1